Gut microbiome atlas model msp_0551: Tryptophan metabolism
Organism: [Eubacterium] sp. CAG:192 (metagenomic species pangenome msp_0551)
3 reactions.
The model file names no subsystems; reactions are grouped by the subsystem or pathway that their identifiers have in BiGG, VMH, KEGG or MetaCyc, so a group may be only a fragment of its pathway.

- 2-Oxoglutarate + L-Kynurenine <=> L-Glutamate + 4-(2-Aminophenyl)-2,4-dioxobutanoate in the cytosol. L-Kynurenine:2-oxoglutarate aminotransferase (EC 2.6.1.7), no gene assigned.
- 2-Oxoglutarate + 3-Hydroxy-L-kynurenine <=> L-Glutamate + 4-(2-Amino-3-hydroxyphenyl)-2,4-dioxobutanoate in the cytosol. 3-Hydroxy-L-kynurenine:2-oxoglutarate aminotransferase (EC 2.6.1.7), no gene assigned.
- 4 O2 + 2 3-Hydroxyanthranilate => 2 H2O2 + 2 O2- + Cinnavalininate in the cytosol. Hydorogen-peroxide:hydrogen-peroxide oxidoreductase (EC 1.11.1.6), no gene assigned.